# Cardiolipin Biosynthesis CL(14:0/18:2(9Z,12Z)/20:2(11Z,14Z)/20:2(11Z,14Z)) (SMP0275590)

Organism: Mus musculus
Category: Metabolite Pathway / Metabolic

## Summary
Cardiolipin (CL) is an important component of the inner mitochondrial membrane where it constitutes about 20% of the total lipid composition. It is essential for the optimal function of numerous enzymes that are involved in mitochondrial energy metabolism (Wikipedia). Cardiolipin biosynthesis occurs mainly in the mitochondria, but there also exists an alternative synthesis route for CDP-diacylglycerol that takes place in the endoplasmic reticulum. This second route may supplement this pathway. All membrane-localized enzymes are coloured dark green in the image. First, dihydroxyacetone phosphate (or glycerone phosphate) from glycolysis is used by the cytosolic enzyme glycerol-3-phosphate dehydrogenase [NAD(+)] to synthesize sn-glycerol 3-phosphate. Second, the mitochondrial outer membrane enzyme glycerol-3-phosphate acyltransferase esterifies an acyl-group to the sn-1 position of sn-glycerol 3-phosphate to form 1-acyl-sn-glycerol 3-phosphate (lysophosphatidic acid or LPA). Third, the enzyme 1-acyl-sn-glycerol-3-phosphate acyltransferase converts LPA into phosphatidic acid (PA or 1,2-diacyl-sn-glycerol 3-phosphate) by esterifying an acyl-group to the sn-2 position of the glycerol backbone. PA is then transferred to the inner mitochondrial membrane to continue cardiolipin synthesis. Fourth, magnesium-dependent phosphatidate cytidylyltransferase catalyzes the conversion of PA into CDP-diacylglycerol. Fifth, CDP-diacylglycerol--glycerol-3-phosphate 3-phosphatidyltransferase synthesizes phosphatidylglycerophosphate (PGP). Sixth, phosphatidylglycerophosphatase and protein-tyrosine phosphatase dephosphorylates PGP to form phosphatidylglycerol (PG). Last, cardiolipin synthase catalyzes the synthesis of cardiolipin by transferring a phosphatidyl group from a second CDP-diacylglycerol to PG. It requires a divalent metal cation cofactor.

## Proteins
Glycerol-3-phosphate dehydrogenase [NAD(+)], cytoplasmic (Gpd1, P13707); Glycerol-3-phosphate dehydrogenase [NAD(+)], cytoplasmic (Gpd1, Q5DTS5); 1-Acyl-sn-glycerol-3-phosphate acyltransferase epsilon (Agpat5, Q9D1E8); 1-acyl-sn-glycerol-3-phosphate acyltransferase epsilon (Agpat5, Q8CGN6); Phosphatidate cytidylyltransferase 2 (Cds2, Q99L43); Phosphatidate cytidylyltransferase 2 (Cds2, Q6NSU1); CDP-diacylglycerol--glycerol-3-phosphate 3-phosphatidyltransferase, mitochondrial (Pgs1, Q8BHF7); CDP-diacylglycerol--glycerol-3-phosphate 3-phosphatidyltransferase, mitochondrial (Pgs1, Q8R4R7); Phosphatidylglycerophosphatase and protein-tyrosine phosphatase 1 (Ptpmt1, Q66GT5); Phosphatidylglycerophosphatase and protein-tyrosine phosphatase 1 (Ptpmt1, Q9D622); Glycerol-3-phosphate acyltransferase; Cardiolipin synthase

## Genes in the diagram
Gpam, Crls1

## Metabolites
CDP-DG(14:0/18:2(9Z,12Z)); Coenzyme A; Cytidine monophosphate; Cytidine triphosphate; Dihydroxyacetone phosphate; Glycerol 3-phosphate; Hydrogen Ion; Linoleoyl-CoA; LysoPA(14:0/0:0); NAD; NADH; PA(14:0/18:2(9Z,12Z)); PG(16:0/16:0); PGP(14:0/18:2(9Z,12Z)); Phosphate; Pyrophosphate; Tetradecanoyl-CoA ; Water

## Reactions among these elements
1. Dihydroxyacetone phosphate + NADH => Glycerol 3-phosphate + NAD; enzyme: Glycerol-3-phosphate dehydrogenase [NAD(+)], cytoplasmic (Gpd1)
2. CDP-DG(14:0/18:2(9Z,12Z)) + Glycerol 3-phosphate => PGP(14:0/18:2(9Z,12Z)) + Cytidine monophosphate; enzyme: CDP-diacylglycerol--glycerol-3-phosphate 3-phosphatidyltransferase, mitochondrial
3. Tetradecanoyl-CoA  + Glycerol 3-phosphate => Coenzyme A + LysoPA(14:0/0:0); enzyme: Glycerol-3-phosphate acyltransferase (Gpam), glycerol-3-phosphate acyltransferase
4. LysoPA(14:0/0:0) + Linoleoyl-CoA => Coenzyme A + PA(14:0/18:2(9Z,12Z)); enzyme: 1-Acyl-sn-glycerol-3-phosphate acyltransferase epsilon

## References
PMID 3027100, PMID 3755721, PMID 3015943, PMID 1721057, PMID 16682971, PMID 16141072